B_fragilis_NCTC9343 (cumbof/muODE): Salmonella enterica serotype O:54 O antigen biosynthesis
Organism: an organism or community that the file does not name
3 reactions and 2 genes.

1. UDP-N-acetyl-D-glucosamine 2-epimerase, EC 5.1.3.14
   H2O + UDP-N-acetylglucosamine => UDP + N-Acetyl-D-mannosamine  (cytosol)
   Genes: NC_003228_3_709

2. UDP-N-acetyl-D-glucosamine 2-epimerase, EC 5.1.3.14
   UDP-N-acetylglucosamine <=> UDP-N-acetyl-D-mannosamine  (cytosol)
   Genes: NC_003228_3_4230 or NC_003228_3_709

3. N-acetyl-D-mannosamine N-acetylmannosaminohydrolase, EC 5.1.3.14
   H2O + UDP-N-acetyl-D-mannosamine => UDP + N-Acetyl-D-mannosamine  (cytosol)
   Genes: NC_003228_3_4230 or NC_003228_3_709